# Cardiolipin Biosynthesis CL(10:0/11:0/24:0/24:0) (SMP0176139)

Organism: Homo sapiens
Category: Metabolic

## Summary
Cardiolipin (CL) is an important component of the inner mitochondrial membrane where it constitutes about 20% of the total lipid composition. It is essential for the optimal function of numerous enzymes that are involved in mitochondrial energy metabolism (Wikipedia). Cardiolipin biosynthesis occurs mainly in the mitochondria, but there also exists an alternative synthesis route for CDP-diacylglycerol that takes place in the endoplasmic reticulum. This second route may supplement this pathway. All membrane-localized enzymes are coloured dark green in the image. First, dihydroxyacetone phosphate (or glycerone phosphate) from glycolysis is used by the cytosolic enzyme glycerol-3-phosphate dehydrogenase [NAD(+)] to synthesize sn-glycerol 3-phosphate. Second, the mitochondrial outer membrane enzyme glycerol-3-phosphate acyltransferase esterifies an acyl-group to the sn-1 position of sn-glycerol 3-phosphate to form 1-acyl-sn-glycerol 3-phosphate (lysophosphatidic acid or LPA). Third, the enzyme 1-acyl-sn-glycerol-3-phosphate acyltransferase converts LPA into phosphatidic acid (PA or 1,2-diacyl-sn-glycerol 3-phosphate) by esterifying an acyl-group to the sn-2 position of the glycerol backbone. PA is then transferred to the inner mitochondrial membrane to continue cardiolipin synthesis. Fourth, magnesium-dependent phosphatidate cytidylyltransferase catalyzes the conversion of PA into CDP-diacylglycerol. Fifth, CDP-diacylglycerol--glycerol-3-phosphate 3-phosphatidyltransferase synthesizes phosphatidylglycerophosphate (PGP). Sixth, phosphatidylglycerophosphatase and protein-tyrosine phosphatase dephosphorylates PGP to form phosphatidylglycerol (PG). Last, cardiolipin synthase catalyzes the synthesis of cardiolipin by transferring a phosphatidyl group from a second CDP-diacylglycerol to PG. It requires a divalent metal cation cofactor.

## Proteins
Glycerol-3-phosphate dehydrogenase [NAD(+)], cytoplasmic (GPD1, P21695); 1-Acyl-sn-glycerol-3-phosphate acyltransferase epsilon (AGPAT5, Q9NUQ2); Phosphatidate cytidylyltransferase 2 (CDS2, O95674); CDP-diacylglycerol--glycerol-3-phosphate 3-phosphatidyltransferase, mitochondrial (PGS1, Q32NB8); Phosphatidylglycerophosphatase and protein-tyrosine phosphatase 1 (PTPMT1, Q8WUK0); Cardiolipin synthase (CRLS1, Q9UJA2)

## Metabolites
CDP-DG(24:0/24:0); Cytidine monophosphate; Cytidine triphosphate; Decanoyl-CoA; Dihydroxyacetone phosphate; Glycerol 3-phosphate; LysoPA(10:0/0:0); NAD; NADH; PG(16:0/16:0); Undecanoyl-CoA

## Reactions among these elements
1. Dihydroxyacetone phosphate + NADH => Glycerol 3-phosphate + NAD; catalyst: Glycerol-3-phosphate dehydrogenase [NAD(+)], cytoplasmic (GPD1)
2. Decanoyl-CoA + Glycerol 3-phosphate => Coenzyme A + LysoPA(10:0/0:0); catalyst: Glycerol-3-phosphate acyltransferase (GPAM), glycerol-3-phosphate acyltransferase

## References
PMID 16678169, PMID 21173190, PMID 22409430, PMID 18238778, PMID 16460752, PMID 24549054, PMID 7772607, PMID 14702039, PMID 17974005